Phenylalanine metabolism in Erysipelatoclostridium nov ERR2221185
Subsystem of AGORA2 Erysipelatoclostridium nov ERR2221185, a genome-scale metabolic model of Erysipelatoclostridium nov ERR2221185, version 2.01. It holds 9 reactions and 12 genes.

1. 3-deoxy-D-arabino-heptulosonate 7-phosphate synthetase, EC 4.1.2.15
   D-Erythrose 4-phosphate + H2O + Phosphoenolpyruvate → 2-Dehydro-3-deoxy-D-arabino-heptonate 7-phosphate + phosphate  (cytosol)
   Genes: unknown genes and (ERR2221185.contigs.RAST.CDS.42 or ERR2221185.contigs.RAST.CDS.631 or ERR2221185.contigs.RAST.CDS.93 or ERR2221185.contigs.RAST.CDS.867)
   MetaNetX MNXR1486

2. 3-dehydroquinate synthase, EC 4.2.3.4
   2-Dehydro-3-deoxy-D-arabino-heptonate 7-phosphate → 3-Dehydroquinate + phosphate  (cytosol)
   Genes: ERR2221185.contigs.RAST.CDS.632
   MetaNetX MNXR1594

3. 3-dehydroquinate dehydratase, irreversible, EC 4.2.1.10
   3-Dehydroquinate → 3-Dehydroshikimate + H2O  (cytosol)
   Genes: ERR2221185.contigs.RAST.CDS.1758
   MetaNetX MNXR55233

4. shikimate dehydrogenase, EC 1.1.1.25
   3-Dehydroshikimate + H+ + NADPH ⇌ NADP+ + Shikimate  (cytosol)
   Genes: ERR2221185.contigs.RAST.CDS.1126
   MetaNetX MNXR55917

5. shikimate kinase, EC 2.7.1.71
   ATP + Shikimate → ADP + H+ + Shikimate 5-phosphate  (cytosol)
   Genes: ERR2221185.contigs.RAST.CDS.636
   MetaNetX MNXR4842

6. 3-phosphoshikimate 1-carboxyvinyltransferase, EC 2.5.1.19
   Phosphoenolpyruvate + Shikimate 5-phosphate ⇌ 5-O-(1-Carboxyvinyl)-3-phosphoshikimate + phosphate  (cytosol)
   Genes: ERR2221185.contigs.RAST.CDS.633
   MetaNetX MNXR4464

7. chorismate synthase, EC 4.2.3.5
   5-O-(1-Carboxyvinyl)-3-phosphoshikimate → chorismate + phosphate  (cytosol)
   Genes: ERR2221185.contigs.RAST.CDS.634
   MetaNetX MNXR1160

8. Phenylalanine Transaminase, EC 2.6.1.1, 2.6.1.42, 2.6.1.5, 2.6.1.57, 2.6.1.58, 2.6.1.9
   2-Oxoglutarate + L-phenylalanine ⇌ L-glutamate + keto-phenylpyruvate  (cytosol)
   Genes: ERR2221185.contigs.RAST.CDS.2708 and unknown gene
   Rhea 25155; KEGG R00694; MetaNetX MNXR102631

9. prephenate dehydratase, EC 4.2.1.51
   H+ + Prephenate → CO2 + H2O + keto-phenylpyruvate  (cytosol)
   Genes: ERR2221185.contigs.RAST.CDS.635
   MetaNetX MNXR4404